Model Exported from COBRA Toolbox (hongzhonglu/yeast_GEM_multi_omics_analysis): Pyrimidine metabolism
Organism: Saccharomyces cerevisiae S288C
36 reactions and 23 genes.

1. carbamoyl-phosphate synthase (glutamine-hydrolysing) (r_0250)
   2 ATP + bicarbonate + H2O + L-glutamine => 2 ADP + carbamoyl phosphate + 2 H+ + L-glutamate + phosphate  (cytoplasm)
   Genes: URA2 [YJL130C] and CPA2 [YJR109C] and CPA1 [YOR303W]

2. aspartate carbamoyltransferase (r_0214)
   carbamoyl phosphate + L-aspartate => H+ + N-carbamoyl-L-aspartate + phosphate  (cytoplasm)
   Genes: URA2 [YJL130C]

3. dihydroorotase (r_0349)
   (S)-dihydroorotate + H2O <=> H+ + N-carbamoyl-L-aspartate  (cytoplasm)
   Genes: URA4 [YLR420W]

4. dCMP deaminase (r_0326)
   dCMP + H+ + H2O <=> ammonium + dUMP  (cytoplasm)
   Genes: DCD1 [YHR144C]

5. thymidylate synthase (r_1045)
   5,10-methylenetetrahydrofolate + dUMP => dihydrofolic acid + dTMP  (cytoplasm)
   Genes: CDC21 [YOR074C]

6. 5'-nucleotidase (dUMP) (r_1618)
   dUMP + H2O => 2'-deoxyuridine + phosphate  (cytoplasm)

7. deoxyuridine kinase (ATP:deoxyuridine) (r_1734)
   2'-deoxyuridine + ATP => ADP + dUMP + H+  (cytoplasm)

8. dihydoorotic acid dehydrogenase (r_0453)
   (S)-dihydroorotate + fumarate => orotate + succinate  (cytoplasm)
   Genes: URA1 [YKL216W]

9. orotate phosphoribosyltransferase (r_0820)
   diphosphate + orotidine 5'-(dihydrogen phosphate) <=> orotate + PRPP  (cytoplasm)
   Genes: URA5 [YML106W] or URA10 [YMR271C]

10. nucleoside diphosphatase (r_0790)
   H2O + UDP => H+ + phosphate + UMP  (cytoplasm)
   Genes: YND1 [YER005W]

11. UMP kinase (r_1072)
   ATP + UMP => ADP + UDP  (cytoplasm)
   Genes: URA6 [YKL024C]

12. nucleoside-diphosphate kinase (ATP:UDP) (r_0811)
   ATP + UDP => ADP + UTP  (cytoplasm)
   Genes: YNK1 [YKL067W]

13. CTP synthase (glutamine) (r_0306)
   ATP + H2O + L-glutamine + UTP => ADP + CTP + 2 H+ + L-glutamate + phosphate  (cytoplasm)
   Genes: URA7 [YBL039C] or URA8 [YJR103W]

14. nucleoside triphosphatase (r_0806)
   CTP + H2O => CDP + H+ + phosphate  (cytoplasm)
   Genes: YND1 [YER005W]

15. nucleoside diphosphatase (r_0792)
   CDP + H2O => CMP + H+ + phosphate  (cytoplasm)
   Genes: YND1 [YER005W]

16. nucleoside diphosphate kinase (r_0795)
   ATP + CDP => ADP + CTP  (cytoplasm)
   Genes: YNK1 [YKL067W]

17. ribonucleoside-triphosphate reductase (CTP) (r_0971)
   CTP + H+ + TRX1 => dCTP + H2O + TRX1 disulphide  (cytoplasm)
   Genes: TRX2 [YGR209C]
   Note: alternative MetaNetX ID MNXR137378 (PR #220) | model.S(601,742) curated (PR #222)

18. ribonucleotide reductase (r_0976)
   CDP + H+ + TRX1 => dCDP + H2O + TRX1 disulphide  (cytoplasm)
   Genes: RNR1 [YER070W] or RNR4 [YGR180C] or RNR3 [YIL066C] or RNR2 [YJL026W]
   Note: alternative MetaNetX ID MNXR137339 (PR #220) | model.S(601,747) curated (PR #222)

19. cytidylate kinase (dCMP) (r_1704)
   ATP + dCMP <=> ADP + dCDP  (cytoplasm)
   Genes: URA6 [YKL024C]

20. CTP synthase (NH3) (r_0307)
   ammonium + ATP + UTP => ADP + CTP + 2 H+ + phosphate  (cytoplasm)
   Genes: URA7 [YBL039C] or URA8 [YJR103W]

21. nucleoside triphosphatase (r_0805)
   H2O + UTP => H+ + phosphate + UDP  (cytoplasm)
   Genes: YND1 [YER005W]

22. ribonucleoside-triphosphate reductase (UTP) (r_0973)
   H+ + UTP + TRX1 => dUTP + H2O + TRX1 disulphide  (cytoplasm)
   Genes: TRX2 [YGR209C]
   Note: alternative MetaNetX ID MNXR137379 (PR #220) | model.S(601,744) curated (PR #222)

23. dUTP diphosphatase (r_0364)
   dUTP + H2O => diphosphate + dUMP + H+  (cytoplasm)
   Genes: HAM1 [YJR069C] or DUT1 [YBR252W]

24. orotidine-5'-phosphate decarboxylase (r_0821)
   H+ + orotidine 5'-(dihydrogen phosphate) => CO2 + UMP  (cytoplasm)
   Genes: URA3 [YEL021W]

25. ribonucleotide reductase (r_0977)
   CDP + H+ + TRX1 => dCDP + H2O + TRX1 disulphide  (cytoplasm)
   Genes: RNR1 [YER070W] or RNR4 [YGR180C] or RNR3 [YIL066C] or RNR2 [YJL026W]
   Note: alternative MetaNetX ID MNXR137339 (PR #220) | model.S(607,748) curated (PR #222)

26. CMP nucleosidase (r_1690)
   CMP + H2O => cytosine + ribose-5-phosphate  (cytoplasm)

27. cytosine deaminase (r_0318)
   cytosine + H+ + H2O => ammonium + uracil  (cytoplasm)
   Genes: FCY1 [YPR062W]

28. pyrimidine-nucleoside phosphorylase (uracil) (r_2031)
   phosphate + uridine <=> alpha-D-ribose 1-phosphate(2-) + uracil  (cytoplasm)

29. cytidylate kinase (CMP) (r_1703)
   ATP + CMP => ADP + CDP  (cytoplasm)
   Genes: URA6 [YKL024C]

30. alkaline phosphatase (r_4357)
   H2O + uridine 2'-phosphate => phosphate + uridine  (cytoplasm)

31. Uridine 3'-monophosphate phosphohydrolase (r_4359)
   H2O + 3'-UMP => phosphate + uridine  (cytoplasm)

32. alkaline phosphatase (r_4370)
   H2O + cytidine 2'-phosphate => cytidine + phosphate  (cytoplasm)

33. deoxynucleotide 3'-phosphatase (r_4413)
   H2O + thymidine 3'-monophosphate => phosphate + thymidine  (cytoplasm)

34. thymidine kinase (ATP:thymidine) (r_2074)
   ATP + thymidine => ADP + dTMP + H+  (cytoplasm)

35. nucleotide-specific phosphatase (thymidine 5'-monophosphate) (r_4436)
   H2O + thymidine 5'-monophosphate => phosphate + thymidine  (cytoplasm)
   Note: added after the Biolog update (PR #149); thymidine 5'-monophosphate_P Source

36. 5-methylcytosine deaminase (r_4764)
   H+ + H2O + 5-methylcytosine => ammonium + thymine  (cytoplasm)
   Genes: FCY1 [YPR062W]
   Note: New rxns from databases curation (PR #304)

Genes: URA2, CPA2, CPA1, URA7, URA8, FCY1, DCD1, URA4, HAM1, DUT1, URA1, YND1, YNK1, URA5, URA10, URA3, TRX2, RNR1, RNR4, RNR3, RNR2, CDC21, URA6